Amino sugar and nucleotide sugar metabolism in Bartonella clarridgeiae 73
Subsystem of KBase model GCF_000253015.1, a genome-scale metabolic model of Bartonella clarridgeiae 73. It holds 5 reactions and 4 genes.
The model file names no subsystems; reactions are grouped by the subsystem or pathway that their identifiers have in BiGG, VMH, KEGG or MetaCyc, so a group may be only a fragment of its pathway.

reaction | equation | compartment | EC | gene rule | PMID
rxn02285_c0: UDP-N-acetylmuramate:NADP+ oxidoreductase | NADP + UDP-MurNAc <=> NADPH + H+ + UDP-N-acetylglucosamine enolpyruvate | cytosol | 1.1.1.158, 1.3.1.98 | BARCL_RS04615 | -
rxn00461_c0: Phosphoenolpyruvate:UDP-N-acetyl-D-glucosamine 1-carboxyvinyl-transferase | UDP-N-acetylglucosamine + Phosphoenolpyruvate <=> Phosphate + UDP-N-acetylglucosamine enolpyruvate | cytosol | 2.5.1.7 | BARCL_RS05555 | -
rxn03638_c0: Acetyl-CoA:D-glucosamine-1-phosphate N-acetyltransferase | Acetyl-CoA + D-Glucosamine1-phosphate => CoA + H+ + N-Acetyl-D-glucosamine1-phosphate | cytosol | 2.3.1.157 | BARCL_RS03055 | -
rxn00293_c0: UTP:N-acetyl-alpha-D-glucosamine-1-phosphate uridylyltransferase | UTP + N-Acetyl-D-glucosamine1-phosphate <=> PPi + UDP-N-acetylglucosamine | cytosol | 2.7.7.23 | BARCL_RS03055 | -
rxn01485_c0: D-Glucosamine 1-phosphate 1,6-phosphomutase | D-Glucosamine1-phosphate <=> D-Glucosamine phosphate | cytosol | 5.4.2.10 | BARCL_RS05645 | -